One subsystem of Lactobacillus reuteri strain 103b (Tjmoutinho/Lactobacillus), a genome-scale metabolic model of Limosilactobacillus reuteri: 3 reactions and 2 genes.
The model file names no subsystems; reactions are grouped by the subsystem or pathway that their identifiers have in BiGG, VMH, KEGG or MetaCyc, so a group may be only a fragment of its pathway.

1. 1D-myo-Inositol 1-phosphate phosphohydrolase, EC 3.1.3.25
   H2O + Inositol 1-phosphate → Phosphate + L-Inositol  (cytosol)
   Genes: 1598_._347_._peg_._857

2. 1D-myo-Inositol 4-phosphate phosphohydrolase, EC 3.1.3.25
   H2O + Inositol 4-phosphate → Phosphate + L-Inositol  (cytosol)
   Genes: 1598_._347_._peg_._857

3. 3D-(3,5/4)-Trihydroxycyclohexane-1,2-dione acylhydrolase (decyclizing), EC 3.7.1.-, 3.7.1.22
   H2O + DKDI → H+ + 5-Deoxy glucuronic acid  (cytosol)
   Genes: 1598_._347_._peg_._1165

Subsystem: Inositol phosphate metabolism